Cardiolipin Biosynthesis CL(18:4(6Z,9Z,12Z,15Z)/22:5(4Z,7Z,10Z,13Z,16Z)/16:1(9Z)/14:0) (SMP0220468)

Organism: Homo sapiens
Category: Metabolite Pathway / Metabolic

Reactions among these elements:
1. Dihydroxyacetone phosphate + NADH => Glycerol 3-phosphate + NAD; enzyme: Glycerol-3-phosphate dehydrogenase [NAD(+)], cytoplasmic (GPD1)
2. Stearidonoyl-CoA + Glycerol 3-phosphate => Coenzyme A + LysoPA(18:4(6Z,9Z,12Z,15Z)/0:0); enzyme: Glycerol-3-phosphate acyltransferase (GPAM)
3. LysoPA(18:4(6Z,9Z,12Z,15Z)/0:0) + Osbondoyl-CoA => Coenzyme A + PA(18:4(6Z,9Z,12Z,15Z)/22:5(4Z,7Z,10Z,13Z,16Z)); enzyme: 1-Acyl-sn-glycerol-3-phosphate acyltransferase epsilon

Proteins:
Glycerol-3-phosphate dehydrogenase [NAD(+)], cytoplasmic (GPD1, P21695); 1-Acyl-sn-glycerol-3-phosphate acyltransferase epsilon (AGPAT5, Q9NUQ2); Phosphatidate cytidylyltransferase 2 (CDS2, O95674); CDP-diacylglycerol--glycerol-3-phosphate 3-phosphatidyltransferase, mitochondrial (PGS1, Q32NB8); Phosphatidylglycerophosphatase and protein-tyrosine phosphatase 1 (PTPMT1, Q8WUK0); Cardiolipin synthase (CRLS1, Q9UJA2); Glycerol-3-phosphate acyltransferase

Genes in the diagram:
GPAM

Metabolites:
CDP-DG(16:1(9Z)/14:0); Coenzyme A; Cytidine monophosphate; Cytidine triphosphate; Dihydroxyacetone phosphate; Glycerol 3-phosphate; Hydrogen Ion; LysoPA(18:4(6Z,9Z,12Z,15Z)/0:0); NAD; NADH; Osbondoyl-CoA; PA(18:4(6Z,9Z,12Z,15Z)/22:5(4Z,7Z,10Z,13Z,16Z)); PG(16:0/16:0); Phosphate; Pyrophosphate; Stearidonoyl-CoA; Water

Summary:
Cardiolipin (CL) is an important component of the inner mitochondrial membrane where it constitutes about 20% of the total lipid composition. It is essential for the optimal function of numerous enzymes that are involved in mitochondrial energy metabolism (Wikipedia). Cardiolipin biosynthesis occurs mainly in the mitochondria, but there also exists an alternative synthesis route for CDP-diacylglycerol that takes place in the endoplasmic reticulum. This second route may supplement this pathway. All membrane-localized enzymes are coloured dark green in the image. First, dihydroxyacetone phosphate (or glycerone phosphate) from glycolysis is used by the cytosolic enzyme glycerol-3-phosphate dehydrogenase [NAD(+)] to synthesize sn-glycerol 3-phosphate. Second, the mitochondrial outer membrane enzyme glycerol-3-phosphate acyltransferase esterifies an acyl-group to the sn-1 position of sn-glycerol 3-phosphate to form 1-acyl-sn-glycerol 3-phosphate (lysophosphatidic acid or LPA). Third, the enzyme 1-acyl-sn-glycerol-3-phosphate acyltransferase converts LPA into phosphatidic acid (PA or 1,2-diacyl-sn-glycerol 3-phosphate) by esterifying an acyl-group to the sn-2 position of the glycerol backbone. PA is then transferred to the inner mitochondrial membrane to continue cardiolipin synthesis. Fourth, magnesium-dependent phosphatidate cytidylyltransferase catalyzes the conversion of PA into CDP-diacylglycerol. Fifth, CDP-diacylglycerol--glycerol-3-phosphate 3-phosphatidyltransferase synthesizes phosphatidylglycerophosphate (PGP). Sixth, phosphatidylglycerophosphatase and protein-tyrosine phosphatase dephosphorylates PGP to form phosphatidylglycerol (PG). Last, cardiolipin synthase catalyzes the synthesis of cardiolipin by transferring a phosphatidyl group from a second CDP-diacylglycerol to PG. It requires a divalent metal cation cofactor.

References:
PMID 16678169, PMID 21173190, PMID 22409430, PMID 18238778, PMID 16460752, PMID 24549054, PMID 7772607, PMID 14702039, PMID 17974005